Inositol phosphate metabolism in Oscillatoria acuminata PCC 6304
Subsystem of Path2Models BMID000000142052, a genome-scale metabolic model of Oscillatoria acuminata PCC 6304. It holds 6 reactions and 5 genes.
The model assigns no subsystems; reactions are grouped by the KEGG pathway of their KEGG reaction, so a group may be only a fragment of its pathway. Arrows are two-way because the pipeline did not curate directions.

- glycerone phosphate <-> D-glyceraldehyde 3-phosphate in the intracellular. D-glyceraldehyde-3-phosphate aldose-ketose-isomerase (EC 5.3.1.1), encoded by Oscil6304_3056. KEGG R01015.
- beta-D-glucose 6-phosphate(2-) <-> 1D-myo-inositol 3-phosphate(2-) in the intracellular. 1D-myo-inositol-3-phosphate lyase (isomerizing) (EC 5.5.1.4), encoded by Oscil6304_4940. KEGG R07324.
- H2O + 1D-myo-inositol 3-phosphate(2-) <-> myo-inositol + phosphate in the intracellular. 1D-myo-Inositol 3-phosphate phosphohydrolase (EC 3.1.3.25), encoded by Oscil6304_1353 or Oscil6304_2121. KEGG R01187.
- H2O + 1D-myo-inositol 4-phosphate(2-) <-> myo-inositol + phosphate in the intracellular. 1D-myo-Inositol 4-phosphate phosphohydrolase (EC 3.1.3.25), encoded by Oscil6304_1353 or Oscil6304_2121. KEGG R01186.
- H2O + 1D-myo-inositol 1-phosphate(2-) <-> myo-inositol + phosphate in the intracellular. 1D-myo-Inositol 1-phosphate phosphohydrolase (EC 3.1.3.25), encoded by Oscil6304_1353 or Oscil6304_2121. KEGG R01185.
- H(+) + 3D-3,5/4-trihydroxycyclohexane-1,2-dione + H2O <-> 2,4,6/3,5-pentahydroxycyclohexanone in the intracellular. 2,4,6/3,5-Pentahydroxycyclohexanone hydro-lyase (EC 4.2.1.44), encoded by Oscil6304_5531. KEGG R02782.